Benzoate degradation in Kocuria rhizophila (strain ATCC 9341 / DSM 348 / NBRC 103217 / DC2201)
Subsystem of Path2Models BMID000000141516, a genome-scale metabolic model of Kocuria rhizophila (strain ATCC 9341 / DSM 348 / NBRC 103217 / DC2201). It holds 12 reactions and 29 genes.
The model assigns no subsystems; reactions are grouped by the KEGG pathway of their KEGG reaction, so a group may be only a fragment of its pathway. Arrows are two-way because the pipeline did not curate directions.

1. Acetyl-CoA:acetyl-CoA C-acetyltransferase, EC 2.3.1.16, 2.3.1.9
   CoA + acetoacetyl-CoA(4-) <=> 2 acetyl-CoA(4-)  (intracellular)
   Genes: KRH_02360 or KRH_16760

2. acetaldehyde:NAD+ oxidoreductase (CoA-acetylating), EC 1.2.1.10
   H(+) + NADH(2-) + acetyl-CoA(4-) <=> CoA + acetaldehyde + NAD(+)  (intracellular)
   Genes: MetaCyc_GJ8F_86_MONOMER or MetaCyc_GJ8F_98_MONOMER or MetaCyc_GJ8F_225_MONOMER or MetaCyc_GJ8F_2000_MONOMER or MetaCyc_GJ8F_2220_MONOMER or MetaCyc_GJ8F_2291_MONOMER

3. 2-Hydroxymuconate semialdehyde:NAD+ 6-oxidoreductase, EC 1.2.1.-, 1.2.1.32, 1.2.1.85
   2-Hydroxymuconate semialdehyde + H2O + NAD(+) <=> H(+) + NADH(2-) + (3E)-2-oxohex-3-enedioate  (intracellular)
   Genes: MetaCyc_GJ8F_2260_MONOMER

4. 4-Oxalocrotonate carboxy-lyase, EC 4.1.1.77
   H(+) + (3E)-2-oxohex-3-enedioate <=> CO(2) + 2-Hydroxy-2,4-pentadienoate  (intracellular)
   Genes: MetaCyc_GJ8F_2258_MONOMER

5. 4-Carboxymuconolactone carboxy-lyase, EC 4.1.1.44
   H(+) + 2-(carboxylatomethyl)-5-oxo-2,5-dihydro-2-furoate(2-) <=> CO(2) + 5-oxo-4,5-dihydro-2-furylacetate  (intracellular)
   Genes: KRH_06080 or MetaCyc_GJ8F_622_MONOMER

6. 4-carboxymethylbut-3-en-4-olide enol-lactonohydrolase, EC 3.1.1.24
   H2O + 5-oxo-4,5-dihydro-2-furylacetate <=> H(+) + 3-oxoadipate  (intracellular)
   Genes: KRH_06070 or MetaCyc_GJ8F_621_MONOMER

7. Succinyl-CoA:3-oxoadipate CoA-transferase, EC 2.8.3.6
   3-oxoadipate + succinyl-CoA(5-) <=> 3-oxoadipyl-CoA(5-) + succinate(2-)  (intracellular)
   Genes: KRH_06090 or KRH_06100

8. Glutaconyl-1-CoA carboxy-lyase, EC 1.3.8.6, 4.1.1.70
   H(+) + trans-glutaconyl-CoA <=> CO(2) + crotonoyl-CoA(4-)  (intracellular)
   Genes: MetaCyc_GJ8F_74_MONOMER or MetaCyc_GJ8F_516_MONOMER or MetaCyc_GJ8F_1693_MONOMER or MetaCyc_GJ8F_2152_MONOMER

9. (S)-3-Hydroxybutanoyl-CoA hydro-lyase, EC 4.2.1.-, 4.2.1.116, 4.2.1.17, 4.2.1.55
   H2O + crotonoyl-CoA(4-) <=> (S)-3-hydroxybutanoyl-CoA(4-)  (intracellular)
   Genes: KRH_01700 or MetaCyc_GJ8F_225_MONOMER

10. (S)-3-Hydroxybutanoyl-CoA:NADP+ oxidoreductase, EC 1.1.1.157, 1.1.1.35
   H(+) + acetoacetyl-CoA(4-) + NADPH <=> (S)-3-hydroxybutanoyl-CoA(4-) + NADP(+)  (intracellular)
   Genes: KRH_02280 or KRH_05090

11. Protocatechuate:oxygen 3,4-oxidoreductase (decyclizing), EC 1.13.11.3
   2 H(+) + 3-carboxy-cis,cis-muconate(3-) <=> 3,4-dihydroxybenzoate + dioxygen  (intracellular)
   Genes: KRH_06040 or KRH_06050 or MetaCyc_GJ8F_618_MONOMER or MetaCyc_GJ8F_619_MONOMER

12. 2-Carboxy-2,5-dihydro-5-oxofuran-2-acetate lyase (decyclizing), EC 5.5.1.2
   H(+) + 3-carboxy-cis,cis-muconate(3-) <=> 2-(carboxylatomethyl)-5-oxo-2,5-dihydro-2-furoate(2-)  (intracellular)
   Genes: KRH_06060 or MetaCyc_GJ8F_620_MONOMER

Genes: KRH_01700, MetaCyc_GJ8F_225_MONOMER, KRH_02360, KRH_16760, KRH_06040, KRH_06050, MetaCyc_GJ8F_618_MONOMER, MetaCyc_GJ8F_619_MONOMER, KRH_06060, MetaCyc_GJ8F_620_MONOMER, KRH_06080, MetaCyc_GJ8F_622_MONOMER, KRH_02280, KRH_05090, KRH_06070, MetaCyc_GJ8F_621_MONOMER, KRH_06090, KRH_06100, MetaCyc_GJ8F_2258_MONOMER, MetaCyc_GJ8F_2260_MONOMER, MetaCyc_GJ8F_86_MONOMER, MetaCyc_GJ8F_98_MONOMER, MetaCyc_GJ8F_2000_MONOMER, MetaCyc_GJ8F_2220_MONOMER, MetaCyc_GJ8F_2291_MONOMER, MetaCyc_GJ8F_74_MONOMER, MetaCyc_GJ8F_516_MONOMER, MetaCyc_GJ8F_1693_MONOMER, MetaCyc_GJ8F_2152_MONOMER